One subsystem of AGORA2 Bacteroides xylanolyticus DSM 3808, a genome-scale metabolic model of Bacteroides xylanolyticus DSM 3808, version 2.01: 6 reactions and 11 genes.

1. Acetoacetyl Coenzyme A:Acetate Coa-Transferase, EC 6.2.1.16
   Acetoacetate + ATP + CoA -> Acetoacetyl-CoA + AMP + Diphosphate  (cytosol)
   Genes: (BXY41_RS20100 or BXY41_RS04235 or BXY41_RS11360 or BXY41_RS15075) and unknown gene
   Rhea 16120; KEGG R01357; MetaNetX MNXR95136

2. Methylmalonyl-CoA mutase, EC 5.4.99.2
   Succinyl-CoA <-> (R)-methylmalonyl-CoA(5-)  (cytosol)
   MetaNetX MNXR3604

3. methylmalonyl-CoA epimerase, EC 5.1.99.1
   (R)-methylmalonyl-CoA(5-) <-> (S)-methylmalonyl-CoA(5-)  (cytosol)
   MetaNetX MNXR83385

4. 2-Oxobutanoate formate lyase, EC 2.3.1.54
   2-Oxobutanoate + CoA -> Formate + Propanoyl-CoA  (cytosol)
   Genes: BXY41_RS15670 or BXY41_RS15680 or BXY41_RS02040 or BXY41_RS12610 or BXY41_RS01195
   MetaNetX MNXR3938

5. Phosphate acetyltransferase, EC 2.3.1.8
   phosphate + Propanoyl-CoA -> CoA + Propanoyl phosphate  (cytosol)
   Genes: BXY41_RS22535
   MetaNetX MNXR4501

6. Propionate kinase, EC 2.7.2.1
   ADP + Propanoyl phosphate <-> ATP + Propionate  (cytosol)
   Genes: BXY41_RS07185
   MetaNetX MNXR4375

Subsystem: Propanoate metabolism